One subsystem of Lactococcus lactis subsp. lactis Il1403 SEED model (ModelSEED/ProjectNotebooks), a genome-scale metabolic model of Lactococcus lactis subsp. lactis Il1403: 6 reactions and 6 genes.

1. 2,3,4,5-Tetrahydrodipicolinate:NADP+ oxidoreductase, EC 1.3.1.26
   NADP + tetrahydrodipicolinate <-> NADPH + H+ + Dihydrodipicolinate  (cytosol)
   Genes: peg.1603

2. meso-2,6-Diaminoheptanedioate carboxy-lyase, EC 4.1.1.20
   H+ + meso-2,6-Diaminopimelate -> CO2 + L-Lysine  (cytosol)
   Genes: peg.1319

3. N6-Acetyl-LL-2,6-diaminoheptanedioate amidohydrolase, EC 3.5.1.47
   H2O + N-acetyl-LL-2,6-diaminopimelate <-> Acetate + LL-2,6-Diaminopimelate  (cytosol)
   Genes: peg.290

4. Acetyl-L,L-diaminopimelate aminotransferase, EC 2.6.1.-
   2-Oxoglutarate + N-acetyl-LL-2,6-diaminopimelate <-> L-Glutamate + L-2-Acetamido-6-oxopimelate  (cytosol)
   Genes: peg.62

5. Acetyl-CoA:L-2,3,4,5-tetrahydrodipicolinate N2-acetyltransferase, EC 2.3.1.89
   H2O + Acetyl-CoA + tetrahydrodipicolinate <-> CoA + L-2-Acetamido-6-oxopimelate  (cytosol)
   Genes: peg.289

6. L-Aspartate-4-semialdehyde hydro-lyase (adding pyruvate and, EC 4.2.1.52
   Pyruvate + L-Aspartate4-semialdehyde -> 2 H2O + H+ + Dihydrodipicolinate  (cytosol)
   Genes: peg.1662

Genes: peg.1603, peg.1319, peg.290, peg.62, peg.1662, peg.289

Subsystem: Lysine Biosynthesis DAP Pathway